A KEGG organism pathway
Organism: Pseudomonas fluorescens UK4 (Prokaryotes > Bacteria > other Gammaproteobacteria > Pseudomonas)
Projected from a reference pathway through KEGG orthologs, so not all of it need apply to this organism.

Reactions:
* Trinitrotoluene => 4-Hydroxylamino-2,6-dinitrotoluene. Trinitrotoluene + 2 NADPH + 2 H+ <=> 4-Hydroxylamino-2,6-dinitrotoluene + 2 NADP+ + H2O (R08014, EC 1.-.-.-). Catalysed by N-ethylmaleimide reductase: HZ99_00880, HZ99_13810.
* Trinitrotoluene => 4-Hydroxylamino-2,6-dinitrotoluene. Trinitrotoluene + 2 NADH + 2 H+ <=> 4-Hydroxylamino-2,6-dinitrotoluene + 2 NAD+ + H2O (R08017, EC 1.-.-.-). Catalysed by N-ethylmaleimide reductase: HZ99_00880, HZ99_13810.
* Trinitrotoluene => 2-Hydroxylamino-4,6-dinitrotoluene. Trinitrotoluene + 2 NADH + 2 H+ <=> 2-Hydroxylamino-4,6-dinitrotoluene + 2 NAD+ + H2O (R08042, EC 1.-.-.-). Catalysed by N-ethylmaleimide reductase: HZ99_00880, HZ99_13810.

This pathway is Nitrotoluene degradation - Pseudomonas fluorescens UK4.
KEGG pathway pfn00633
Class: Metabolism > Xenobiotics biodegradation and metabolism
